Nucleotide interconversion in Anaerotruncus colihominis DSM 17241
Subsystem of AGORA 1.03 Anaerotruncus colihominis DSM 17241, a genome-scale metabolic model of Anaerotruncus colihominis DSM 17241. It holds 64 reactions and 37 genes.

1. 2,3-Cyclic UMP 3-nucleotidohydrolase
   2,3-cyclic UMP(1-) + H2O -> 3-UMP(2-) + H+  (cytosol)
   Genes: 445972.6.peg.1749 or 445972.6.peg.697

2. 2,3-Cyclic CMP 3-nucleotidohydrolase
   2,3-Cyclic CMP + H2O -> 3-cmp + H+  (cytosol)
   Genes: 445972.6.peg.1749 or 445972.6.peg.697

3. 2,3-Cyclic AMP 3-nucleotidohydrolase
   2,3-Cyclic AMP + H2O -> 3-AMP(2-) + H+  (cytosol)
   Genes: 445972.6.peg.1749 or 445972.6.peg.697

4. 2,3-Cyclic GMP 3-nucleotidohydrolase
   2,3-Cyclic GMP + H2O -> 3-GMP + H+  (cytosol)
   Genes: 445972.6.peg.1749 or 445972.6.peg.697

5. Adenylate Kinase, EC 2.7.4.3
   AMP + ATP <-> 2 ADP  (cytosol)
   Genes: 445972.6.peg.248

6. Adentylate Kinase (GTP), EC 2.7.4.10, 2.7.4.4
   AMP + GTP <-> ADP + GDP  (cytosol)
   Genes: 445972.6.peg.248

7. ADPribose Diphosphatase, EC 3.6.1.13
   ADPribose + H2O -> AMP + 2 H+ + alpha-D-Ribose 5-phosphate  (cytosol)
   Genes: 445972.6.peg.132 or 445972.6.peg.1394

8. Adenylyl-Selenate Kinase, EC 2.7.1.25
   Adenylylselenate + ATP -> 3-Phosphoadenylylselenate + ADP + H+  (cytosol)
   Genes: 445972.6.peg.1174

9. Adenylyl-Sulfate Kinase, EC 2.7.1.25
   5-adenylyl sulfate(2-) + ATP -> ADP + H+ + Phosphoadenosine phosphosulfate  (cytosol)
   Genes: 445972.6.peg.1174

10. Adenylosuccinate Synthase, EC 6.3.4.4
   L-aspartate(1-) + GTP + IMP -> N6-(1,2-Dicarboxyethyl)-AMP + GDP + 2 H+ + phosphate  (cytosol)
   Genes: 445972.6.peg.2222

11. 3, 5-Bisphosphate Nucleotidase, EC 3.1.3.7, 3.1.3.97
   H2O + adenosine 3,5-bismonophosphate(4-) -> AMP + phosphate  (cytosol)

12. ATPcytidine 5-Phosphotransferase, EC 2.7.1.213, 2.7.1.48
   ATP + Cytidine -> ADP + CMP + H+  (cytosol)
   Genes: 445972.6.peg.2780

13. cytidine kinase (GTP), EC 2.7.1.213, 2.7.1.48
   Cytidine + GTP -> CMP + GDP + H+  (cytosol)
   Genes: 445972.6.peg.2780

14. Cytidylate Kinase (CMP), EC 2.7.4.14, 2.7.4.25
   ATP + CMP <-> ADP + CDP  (cytosol)
   Genes: 445972.6.peg.1827 or 445972.6.peg.2520 or 445972.6.peg.706

15. adenylate kinase (CTP)
   AMP + CTP <-> ADP + CDP  (cytosol)
   Genes: 445972.6.peg.248

16. Nucleoside-Diphosphate Kinase (ATP:CDP), EC 2.7.4.6
   ATP + CDP <-> ADP + CTP  (cytosol)

17. ribonucleoside-triphosphate reductase (CTP), EC 1.17.4.2
   CTP + Reduced thioredoxin -> dCTP + H2O + Oxidized thioredoxin  (cytosol)
   Genes: 445972.6.peg.3373 and 445972.6.peg.3376

18. adenylate kinase (dCTP)
   AMP + dCTP <-> ADP + dCDP  (cytosol)
   Genes: 445972.6.peg.248

19. Cytidylate Kinase (dCMP), EC 2.7.4.13, 2.7.4.14, 2.7.4.25
   ATP + dCMP <-> ADP + dCDP  (cytosol)
   Genes: 445972.6.peg.1827 or 445972.6.peg.2520 or 445972.6.peg.706

20. Nucleoside-Diphosphate Kinase (ATP:dCDP), EC 2.7.4.6
   ATP + dCDP <-> ADP + dCTP  (cytosol)

21. Deoxyguanylate Kinase (dGMP:ATP), EC 2.7.4.12, 2.7.4.13, 2.7.4.8
   ATP + dGMP <-> ADP + dGDP  (cytosol)
   Genes: 445972.6.peg.3187

22. adenylate kinase (dGTP)
   AMP + dGTP <-> ADP + dGDP  (cytosol)
   Genes: 445972.6.peg.248

23. Nucleoside-Diphosphate Kinase (ATP:dGDP), EC 2.7.4.6
   ATP + dGDP <-> ADP + dGTP  (cytosol)

24. Nucleoside triphosphate tripolyhydrolase, EC 3.1.5.1
   dGTP + H2O -> Deoxyguanosine + triphosphate(5-)  (cytosol)
   Genes: 445972.6.peg.3029

25. adenylate kinase (Inorganic triphosphate), EC 2.7.4.3
   AMP + triphosphate(5-) <-> ADP + Diphosphate  (cytosol)
   Genes: 445972.6.peg.248

26. Deoxyuridine Phosphorylase, EC 2.4.2.1, 2.4.2.2, 2.4.2.3
   Deoxyuridine + phosphate <-> 2-Deoxy-D-ribose 1-phosphate + uracil  (cytosol)
   Genes: 445972.6.peg.1194 or 445972.6.peg.2224

27. IMP Dehydrogenase, EC 1.1.1.205
   H2O + IMP + NAD+ -> H+ + NADH + Xanthosine 5-phosphate  (cytosol)
   Genes: 445972.6.peg.3702

28. GMP Synthase, EC 6.3.5.2
   ATP + L-glutamine + H2O + Xanthosine 5-phosphate -> AMP + L-glutamate(1-) + GMP + 2 H+ + Diphosphate  (cytosol)
   Genes: 445972.6.peg.1830

29. Guanylate Kinase (GMP:ATP), EC 2.7.4.8
   ATP + GMP <-> ADP + GDP  (cytosol)
   Genes: 445972.6.peg.3187

30. guanylate kinase (GMPdATP), EC 2.7.4.8
   dATP + GMP <-> dADP + GDP  (cytosol)
   Genes: 445972.6.peg.3187

31. adenylate kinase (dATP)
   AMP + dATP <-> ADP + dADP  (cytosol)
   Genes: 445972.6.peg.248

32. Nucleoside-Diphosphate Kinase (ATP:dADP), EC 2.7.4.6
   ATP + dADP <-> ADP + dATP  (cytosol)

33. ATP:AMP Phosphotransferase Ec:2.7.4.11
   ATP + dAMP(2-) <-> ADP + dADP  (cytosol)
   Genes: 445972.6.peg.248

34. 5-Nucleotidase (GMP), EC 3.1.3.5
   GMP + H2O -> Guanosine + phosphate  (cytosol)
   Genes: 445972.6.peg.1010

35. Guanosine ribohydrolase, EC 3.2.2.1, 3.2.2.8
   Guanosine + H2O -> Guanine + D-ribose  (cytosol)
   Genes: 445972.6.peg.633

36. 5-Nucleotidase (XMP), EC 3.1.3.5
   H2O + Xanthosine 5-phosphate -> phosphate + xanthosine  (cytosol)
   Genes: 445972.6.peg.1010

37. Purine-Nucleoside Phosphorylase (Xanthosine), EC 2.4.2.-, 2.4.2.1
   phosphate + xanthosine <-> alpha-D-Ribose 1-phosphate + Xanthine  (cytosol)
   Genes: 445972.6.peg.1194

38. Purine-Nucleoside Phosphorylase (Adenosine), EC 2.4.2.1
   Adenosine + phosphate <-> Adenine + alpha-D-Ribose 1-phosphate  (cytosol)
   Genes: 445972.6.peg.1194

39. adenine deaminase, EC 3.5.4.2
   Adenine + H2O + H+ -> Hypoxanthine + Ammonium  (cytosol)
   Genes: 445972.6.peg.1587

40. hypoxanthine dehydrogenase, EC 1.17.1.4
   H2O + Hypoxanthine + NAD+ -> H+ + NADH + Xanthine  (cytosol)
   Genes: 445972.6.peg.1652 or (445972.6.peg.2464 and 445972.6.peg.2465) or (445972.6.peg.338 and 445972.6.peg.339 and 445972.6.peg.340) or (445972.6.peg.451 and 445972.6.peg.452 and 445972.6.peg.453) or 445972.6.peg.464

41. Xanthosine hydrolase, EC 3.2.2.1
   H2O + xanthosine -> D-ribose + Xanthine  (cytosol)
   Genes: 445972.6.peg.633

42. Inosine hydrolase, EC 3.2.2.1, 3.2.2.2, 3.2.2.8
   H2O + Inosine -> Hypoxanthine + D-ribose  (cytosol)
   Genes: 445972.6.peg.633

43. Nucleoside-Diphosphate Kinase (ATP:GDP), EC 2.7.4.6
   ATP + GDP <-> ADP + GTP  (cytosol)

44. Nucleoside-Diphosphate Kinase (ATP:UDP), EC 2.7.4.6
   ATP + UDP <-> ADP + UTP  (cytosol)

45. CTP Synthase (NH3), EC 6.3.4.2
   ATP + Ammonium + UTP -> ADP + CTP + 2 H+ + phosphate  (cytosol)
   Genes: 445972.6.peg.602

46. UTPcytidine 5-phosphotransferase
   Cytidine + UTP -> CMP + H+ + UDP  (cytosol)
   Genes: 445972.6.peg.2780

47. ribonucleoside-triphosphate reductase (UTP), EC 1.17.4.2
   Reduced thioredoxin + UTP -> dUTP + H2O + Oxidized thioredoxin  (cytosol)
   Genes: 445972.6.peg.3373 and 445972.6.peg.3376

48. adenylate kinase (dUTP)
   AMP + dUTP <-> ADP + dUDP  (cytosol)
   Genes: 445972.6.peg.248

49. Nucleoside-Diphosphate Kinase (ATP:dUDP), EC 2.7.4.6
   ATP + dUDP <-> ADP + dUTP  (cytosol)

50. ATP:dUMP Phosphotransferase
   ATP + dUMP <-> ADP + dUDP  (cytosol)
   Genes: 445972.6.peg.2044

51. Uridine triphosphate:AMP phosphotransferase
   AMP + UTP <-> ADP + UDP  (cytosol)
   Genes: 445972.6.peg.248

52. 5-Nucleotidase (dAMP), EC 3.1.3.5, 3.1.3.89
   dAMP(2-) + H2O -> 2-deoxyadenosine + phosphate  (cytosol)
   Genes: 445972.6.peg.1010

53. Deoxyadenosine Deaminase, EC 3.5.4.4
   2-deoxyadenosine + H2O + H+ -> Deoxyinosine + Ammonium  (cytosol)
   Genes: 445972.6.peg.2955

54. 5-Nucleotidase (AMP), EC 3.1.3.5
   AMP + H2O -> Adenosine + phosphate  (cytosol)
   Genes: 445972.6.peg.1010

55. 5-Nucleotidase (dGMP), EC 3.1.3.5, 3.1.3.89
   dGMP + H2O -> Deoxyguanosine + phosphate  (cytosol)
   Genes: 445972.6.peg.1010

56. ribonucleoside-triphosphate reductase (ATP), EC 1.17.4.2
   ATP + Reduced thioredoxin -> dATP + H2O + Oxidized thioredoxin  (cytosol)
   Genes: 445972.6.peg.3373 and 445972.6.peg.3376

57. ribonucleoside-triphosphate reductase (GTP), EC 1.17.4.2
   GTP + Reduced thioredoxin -> dGTP + H2O + Oxidized thioredoxin  (cytosol)
   Genes: 445972.6.peg.3373 and 445972.6.peg.3376

58. Thymidylate Synthase, EC 2.1.1.45
   dUMP + 5,10-Methylenetetrahydrofolate -> 7,8-Dihydrofolate + dTMP  (cytosol)

59. DTMP Kinase, EC 2.7.4.12, 2.7.4.13, 2.7.4.9
   ATP + dTMP -> ADP + dTDP  (cytosol)
   Genes: 445972.6.peg.3540 or 445972.6.peg.68

60. adenylate kinase (dTTP)
   AMP + dTTP <-> ADP + dTDP  (cytosol)
   Genes: 445972.6.peg.248

61. Nucleoside-Diphosphate Kinase (ATP:dTDP), EC 2.7.4.6
   ATP + dTDP <-> ADP + dTTP  (cytosol)

62. UMP Kinase, EC 2.7.4.14, 2.7.4.22, 2.7.4.4
   ATP + UMP <-> ADP + UDP  (cytosol)
   Genes: 445972.6.peg.2044

63. ITPcytidine 5-phosphotransferase
   Cytidine + ITP(3-) -> CMP + H+ + IDP(3-)  (cytosol)
   Genes: 445972.6.peg.1827 or 445972.6.peg.2520 or 445972.6.peg.706

64. Nucleoside-Diphosphate Kinase (ATP:IDP), EC 2.7.4.6
   ATP + IDP(3-) <-> ADP + ITP(3-)  (cytosol)